One subsystem of Lactobacillus oris F0423 (Tjmoutinho/Lactobacillus), a genome-scale metabolic model of Limosilactobacillus oris F0423: 8 reactions and 6 genes.
The model file names no subsystems; reactions are grouped by the subsystem or pathway that their identifiers have in BiGG, VMH, KEGG or MetaCyc, so a group may be only a fragment of its pathway.

1. D-ribulose 5-phosphate formate-lyase (L-3,4-dihydroxybutan-2-one 4-phosphate-forming), EC 4.1.99.12
   D-Ribulose5-phosphate -> Formate + H+ + 3-4-dihydroxy-2-butanone4-phosphate  (cytosol)
   Genes: (944562_._4_._peg_._1229 or 944562_._4_._peg_._1260) and 944562_._4_._peg_._1260

2. 5-amino-6-(D-ribitylamino)uracil butanedionetransferase, EC 2.5.1.78
   4--1-D-Ribitylamino-5-aminouracil + 3-4-dihydroxy-2-butanone4-phosphate <-> 2 H2O + Phosphate + H+ + 6-7-Dimethyl-8--1-D-ribityllumazine  (cytosol)
   Genes: 944562_._4_._peg_._1259

3. 6,7-Dimethyl-8-(1-D-ribityl)lumazine:6,7-dimethyl-8-(1-D-ribityl)lumazine 2,3-butanediyltransferase, EC 2.5.1.9
   H+ + 2 6-7-Dimethyl-8--1-D-ribityllumazine -> Riboflavin + 4--1-D-Ribitylamino-5-aminouracil  (cytosol)
   Genes: 944562_._4_._peg_._1261

4. ATP:riboflavin 5'-phosphotransferase, EC 2.7.1.26
   ATP + Riboflavin <-> ADP + FMN + H+  (cytosol)
   Genes: 944562_._4_._peg_._664 and 944562_._4_._peg_._664

5. ATP:FMN adenylyltransferase, EC 2.7.7.2
   ATP + FMN -> PPi + FAD  (cytosol)
   Genes: 944562_._4_._peg_._664 and 944562_._4_._peg_._664

6. GTP 7,8-8,9-dihydrolase (diphosphate-forming), EC 3.5.4.25
   3 H2O + GTP -> PPi + Formate + 3 H+ + 2,5-Diamino-6-(5'-phosphoribosylamino)-4-pyrimidineone  (cytosol)
   Genes: 944562_._4_._peg_._1260

7. 2,5-Diamino-6-hydroxy-4-(5-phosphoribosylamino)-pyrimidine 2-aminohydrolase, EC 3.5.4.26
   H2O + H+ + 2,5-Diamino-6-(5'-phosphoribosylamino)-4-pyrimidineone -> NH3 + 5-Amino-6--5-phosphoribosylaminouracil  (cytosol)
   Genes: 944562_._4_._peg_._1262 and 944562_._4_._peg_._1262

8. 5-amino-6-(5-phosphoribitylamino)uracil:NADP+ 1'-oxidoreductase, EC 1.1.1.193
   NADP + 5-Amino-6--5-phosphoribitylaminouracil <-> NADPH + H+ + 5-Amino-6--5-phosphoribosylaminouracil  (cytosol)
   Genes: 944562_._4_._peg_._1262 or 944562_._4_._peg_._1262

Subsystem: Riboflavin metabolism